fatty acid biosynthesis initiation I in Roseburia intestinalis
Subsystem of Generated by homology with MetaCyc database (JunGeng/Microbiota-D3), a genome-scale metabolic model of Roseburia intestinalis. It holds 3 reactions and 3 genes.

reaction | equation | compartment | EC | gene rule | PMID
acetyl-CoA carboxyltransferase;acetyl-CoA carboxylase;acetyl-CoA carboxytransferase;acetyl/propionyl-coa carboxylase alpha chain;Biotin carboxylase;acetyl CoA carboxytransferase | acetyl-CoA + a [BCCP dimer]-N6-carboxybiotinyl-L-lysine → malonyl-CoA + a [BCCP dimer]-N6-biotinyl-L-lysine | system | 2.1.3.15 | WP_006855297.1 | -
malonyl CoA-acyl carrier protein transacylase;[acyl-carrier-protein] S-malonyltransferase;[acp] S-malonyltransferase;malonyl-CoA:ACP transacylase;[acyl-carrier protein] S-malonyltransferase;malonyl CoA-acyl carrier protein transacylase, mitochondrial;malonyl-CoA:[acyl-carrier protein] S-malonyltransferase | Acyl carrier protein + malonyl-CoA → CoA + Malonyl-acyl-carrierprotein- | system | 2.3.1.86, 2.3.1.85, 2.3.1.39 | WP_006855301.1 | -
acetoacyl-[acp] synthase;beta-ketoacyl-ACP synthase;beta-ketoacyl-[acp] synthase;beta-ketoacyl-[acyl-carrier-protein] synthase | acetyl-CoA + Malonyl-acyl-carrierprotein- + H+ → Acetoacetyl-ACP + CO2 + CoA | system | 2.3.1.180 | WP_006855296.1 | -

Genes: WP_006855297.1, WP_006855301.1, WP_006855296.1